One subsystem of SRR9205872.asm1 (Gibbons-Lab/2021_microbiome_course_data), a genome-scale metabolic model of an organism or community that the file does not name: 30 reactions and 13 genes.
The model file names no subsystems; reactions are grouped by the subsystem or pathway that their identifiers have in BiGG, VMH, KEGG or MetaCyc, so a group may be only a fragment of its pathway.

- D-Alanyl-D-alanine + H2O -> 2 D-Alanine in the cytosol. D-alanine-D-alanine dipeptidase (EC 3.4.13.22), encoded by k141_922_35.
- L-alanine-D-glutamate <-> L-alanine-L-glutamate in the cytosol. L-alanyl-gamma-glutamate epimerase (EC 5.1.1.20), no gene assigned.
- L-alanine-L-glutamate + H2O -> L-Alanine + L-Glutamate in the cytosol. L-alanyl-gamma-L-glutamate peptidase (EC 3.4.13.18), encoded by k141_1890_3.
- H2O + Two disacharide linked murein units, pentapeptide crosslinked tetrapeptide (A2pm->D-ala) (middle of chain) -> Two linked disacharide pentapeptide and tetrapeptide murein units (uncrosslinked, middle of chain) in the periplasm. Murein D,D-endopeptidase (murein5px4p) (periplasm), encoded by k141_1890_24 or k141_982_127.
- H2O + Three disacharide linked murein units (tetrapeptide crosslinked tetrapeptide (A2pm->D-ala) & tetrapeptide corsslinked tetrapeptide (A2pm->D-ala)) (middle of chain) -> Three disacharide linked murein units (tetrapeptide crosslinked tetrapeptide (A2pm->D-ala), one uncrosslinked tetrapaptide) (middle of chain) in the periplasm. Murein D,D-endopeptidase (murein4px4px4p) (periplasm), encoded by k141_1890_24 or k141_982_127.
- Three disacharide linked murein units (tetrapeptide crosslinked tetrapeptide (A2pm->D-ala), one uncrosslinked tetrapaptide) (middle of chain) -> N-Acetyl-D-glucosamine(anhydrous)N-Acetylmuramyl-tetrapeptide + Two disacharide linked murein units, tetrapeptide corsslinked tetrapeptide (A2pm->D-ala) (middle of chain) in the periplasm. Murein lytic transglycosylase (murein4px4p4p) (periplasm), encoded by k141_1890_21 or k141_2151_5 or k141_343_43.
- N-Acetyl-D-glucosamine(anhydrous)N-Acetylmuramyl-tetrapeptide + H2O -> L-alanine-D-glutamate-meso-2,6-diaminoheptanedioate-D-alanine + N-Acetyl-D-glucosamine(anhydrous)N-Acetylmuramic acid in the periplasm. N-Acetyl-D-glucosamine(anhydrous)N-Acetylmuramyl-tetrapeptide amidase (periplasm), encoded by k141_719_53.
- L-alanine-D-glutamate-meso-2,6-diaminoheptanedioate-D-alanine + H2O -> L-alanine-D-glutamate-meso-2,6-diaminoheptanedioate + D-Alanine in the periplasm. Tetrapeptide L,D-carboxypeptidase (periplasm), encoded by k141_982_127.
- L-alanine-D-glutamate-meso-2,6-diaminoheptanedioate [periplasm] + ATP [cytosol] + H2O [cytosol] -> L-alanine-D-glutamate-meso-2,6-diaminoheptanedioate [cytosol] + ADP [cytosol] + H+ [cytosol] + Phosphate [cytosol]. Tripeptide (LalaDgluMdap) transport via ABC system (periplasm), no gene assigned.
- L-alanine-D-glutamate-meso-2,6-diaminoheptanedioate + ATP + UDP-N-acetylmuramate -> ADP + H+ + Phosphate + UDP-N-acetylmuramoyl-L-alanyl-D-gamma-glutamyl-meso-2,6-diaminopimelate in the cytosol. UDP-N-acetylmuramate:L-alanyl-gamma-D-glutamyl-meso-diaminopimelate ligase, encoded by k141_2009_50.
- N-Acetyl-D-glucosamine(anhydrous)N-Acetylmuramyl-tetrapeptide + H2O -> D-Alanine + N-Acetyl-D-glucosamine(anhydrous)N-Acetylmuramyl-tripeptide in the periplasm. N-Acetyl-D-glucosamine(anhydrous)N-Acetylmuramyl-tetrapeptide L,D-carboxypeptidase (periplasmic), encoded by k141_982_127.
- N-Acetyl-D-glucosamine(anhydrous)N-Acetylmuramyl-tripeptide + H2O -> L-alanine-D-glutamate-meso-2,6-diaminoheptanedioate + N-Acetyl-D-glucosamine(anhydrous)N-Acetylmuramic acid in the periplasm. N-Acetyl-D-glucosamine(anhydrous)N-Acetylmuramyl-tripeptide amidase (periplasm), encoded by k141_719_53.
- N-Acetyl-D-glucosamine(anhydrous)N-Acetylmuramyl-tripeptide [periplasm] + H+ [periplasm] -> N-Acetyl-D-glucosamine(anhydrous)N-Acetylmuramyl-tripeptide [cytosol] + H+ [cytosol]. GlcNAc-anhMurNAc tripeptide transport in via proton symport (periplasm), no gene assigned.
- N-Acetyl-D-glucosamine(anhydrous)N-Acetylmuramyl-tripeptide + H2O -> L-alanine-D-glutamate-meso-2,6-diaminoheptanedioate + N-Acetyl-D-glucosamine(anhydrous)N-Acetylmuramic acid in the cytosol. N-Acetyl-D-glucosamine(anhydrous)N-Acetylmuramyl-tripeptide amidase, encoded by k141_719_53.
- N-Acetyl-D-glucosamine(anhydrous)N-Acetylmuramic acid + H2O -> N-Acetyl-D-glucosamine + 1,6-anhydrous-N-Acetylmuramate in the cytosol. N-Acetyl-D-glucosamine(anhydrous)N-Acetylmuramyl beta -1,4-N-acetylglucosaminidase, encoded by k141_1517_31.
- N-Acetyl-D-glucosamine + ATP -> N-Acetyl-D-glucosamine 6-phosphate + ADP + H+ in the cytosol. N-acetylglucosamine kinase (EC 2.7.1.59), encoded by k141_1917_77.
- 1,6-anhydrous-N-Acetylmuramate + ATP + H2O -> N-acetylmuramate 6-phosphate + ADP + H+ in the cytosol. 1,6-anhydrous-N-Acetylmuramate kinase, no gene assigned.
- N-Acetyl-D-glucosamine(anhydrous)N-Acetylmuramyl-tripeptide + H2O -> N-Acetyl-D-glucosamine + 1,6-anhydrous-N-Acetylmuramyl-tripeptide in the cytosol. N-Acetyl-D-glucosamine(anhydrous)N-Acetylmuramyl-tripeptide beta -1,4-N-acetylglucosaminidase, encoded by k141_1517_31.
- 1,6-anhydrous-N-Acetylmuramyl-tripeptide + H2O -> L-alanine-D-glutamate-meso-2,6-diaminoheptanedioate + 1,6-anhydrous-N-Acetylmuramate in the cytosol. Anhydrous-N-Acetylmuramyl-tripeptide amidase, encoded by k141_719_53.
- N-Acetyl-D-glucosamine(anhydrous)N-Acetylmuramyl-tetrapeptide [periplasm] + H+ [periplasm] -> N-Acetyl-D-glucosamine(anhydrous)N-Acetylmuramyl-tetrapeptide [cytosol] + H+ [cytosol]. GlcNAc-anhMurNAc tetrapeptide transport in via proton symport (periplasm), no gene assigned.
- N-Acetyl-D-glucosamine(anhydrous)N-Acetylmuramyl-tetrapeptide + H2O -> L-alanine-D-glutamate-meso-2,6-diaminoheptanedioate-D-alanine + N-Acetyl-D-glucosamine(anhydrous)N-Acetylmuramic acid in the cytosol. N-Acetyl-D-glucosamine(anhydrous)N-Acetylmuramyl-tetrapeptide amidase, encoded by k141_719_53.
- L-alanine-D-glutamate-meso-2,6-diaminoheptanedioate-D-alanine + ATP + UDP-N-acetylmuramate -> ADP + H+ + Phosphate + UDP-N-acetylmuramoyl-L-alanyl-D-gamma-glutamyl-meso-2,6-diaminopimelate-D-alanine in the cytosol. UDP-N-acetylmuramate:L-alanyl-gamma-D-glutamyl-meso-diaminopimelate-D-alanine ligase, encoded by k141_2009_50.
- H2O + UDP-N-acetylmuramoyl-L-alanyl-D-gamma-glutamyl-meso-2,6-diaminopimelate-D-alanine -> D-Alanine + UDP-N-acetylmuramoyl-L-alanyl-D-gamma-glutamyl-meso-2,6-diaminopimelate in the cytosol. UDP-N-acetylmuramoyl-L-alanyl-D-gamma-glutamyl-meso-2,6-diaminopimelate-D-alanine L,D-carboxypeptidase, no gene assigned.
- N-Acetyl-D-glucosamine(anhydrous)N-Acetylmuramyl-tetrapeptide + H2O -> N-Acetyl-D-glucosamine + 1,6-anhydrous-N-Acetylmuramyl-tetrapeptide in the cytosol. N-Acetyl-D-glucosamine(anhydrous)N-Acetylmuramyl-tetrapeptide beta -1,4-N-acetylglucosaminidase, encoded by k141_1517_31.
- 1,6-anhydrous-N-Acetylmuramyl-tetrapeptide + H2O -> L-alanine-D-glutamate-meso-2,6-diaminoheptanedioate-D-alanine + 1,6-anhydrous-N-Acetylmuramate in the cytosol. Anhydrous-N-Acetylmuramyl-tetrapeptide amidase, encoded by k141_719_53.
- H2O + Two disacharide linked murein units, tetrapeptide corsslinked tetrapeptide (A2pm->D-ala) (middle of chain) -> Two linked disacharide tetrapeptide murein units (uncrosslinked, middle of chain) in the periplasm. Murein D,D-endopeptidase (murein4px4p) (periplasm), encoded by k141_1890_24 or k141_982_127.
- Two linked disacharide tetrapeptide murein units (uncrosslinked, middle of chain) -> 2 N-Acetyl-D-glucosamine(anhydrous)N-Acetylmuramyl-tetrapeptide in the periplasm. Murein lytic transglycosylase (murein4p4p) (periplasm), encoded by k141_1890_21 or k141_2151_5 or k141_343_43.
- H2O + Two disacharide linked murein units, pentapeptide corsslinked tripeptide (A2pm->A2pm) (middle of chain) -> Two linked disacharide pentapeptide and tripeptide murein units (uncrosslinked, middle of chain) in the periplasm. Murein L,D-endopeptidase (murein5px3p) (periplasm), encoded by k141_1890_24 or k141_197_41 or k141_44_5.
- Two linked disacharide tetrapeptide and tripeptide murein units (uncrosslinked, middle of chain) -> N-Acetyl-D-glucosamine(anhydrous)N-Acetylmuramyl-tripeptide + N-Acetyl-D-glucosamine(anhydrous)N-Acetylmuramyl-tetrapeptide in the periplasm. Murein lytic transglycosylase (murein4p3p) (periplasm), encoded by k141_1890_21 or k141_2151_5 or k141_343_43.
- Two linked disacharide tripeptide murein units (uncrosslinked, middle of chain) -> 2 N-Acetyl-D-glucosamine(anhydrous)N-Acetylmuramyl-tripeptide in the periplasm. Murein lytic transglycosylase (murein3p3p) (periplasm), encoded by k141_1890_21 or k141_2151_5 or k141_343_43.

Genes: k141_982_127, k141_1917_77, k141_719_53, k141_1517_31, k141_922_35, k141_1890_3, k141_1890_24, k141_197_41, k141_44_5, k141_1890_21, k141_2151_5, k141_343_43, k141_2009_50

Subsystem: Murein Recycling